Glycerophospholipid metabolism in an organism or community that the file does not name
Subsystem of bin52.mdl (vicru93/Community-scale-metabolic-modelling-in-AD), a genome-scale metabolic model of an organism or community that the file does not name. It holds 64 reactions and 13 genes.
The model file names no subsystems; reactions are grouped by the subsystem or pathway that their identifiers have in BiGG, VMH, KEGG or MetaCyc, so a group may be only a fragment of its pathway.

1. Lysophospholipase L1 (2-acylglycerophosphoethanolamine, n-C16:1) (periplasm) (rxn08807_c0), EC 3.1.1.5
   H2O + 1-Acyl-sn-glycero-3-phosphoethanolamine hexadec-9-enoyl ⇌ H+ + Glycerophosphoethanolamine + hexadecenoate  (cytosol)
   Genes: bin52_SPAdes_re-assembly_contigs.fa_assembly.RAST.CDS.1360 and bin52_SPAdes_re-assembly_contigs.fa_assembly.RAST.CDS.1839 and bin52_SPAdes_re-assembly_contigs.fa_assembly.RAST.CDS.1959

2. Lysophospholipase L2 (2-acylglycerophosphoethanolamine, n-C12:0) (rxn08838_c0), EC 3.1.1.5
   H2O + 2-Acyl-sn-glycero-3-phosphoethanolamine dodecanoyl ⇌ H+ + Glycerophosphoethanolamine + ddca  (cytosol)
   Genes: bin52_SPAdes_re-assembly_contigs.fa_assembly.RAST.CDS.1360 and bin52_SPAdes_re-assembly_contigs.fa_assembly.RAST.CDS.1839 and bin52_SPAdes_re-assembly_contigs.fa_assembly.RAST.CDS.1959

3. Lysophospholipase L1 (2-acylglycerophosphoethanolamine, n-C18:1) (periplasm) (rxn08809_c0), EC 3.1.1.5
   H2O + L-2-Lysophosphatidylethanolamine ⇌ H+ + Glycerophosphoethanolamine + octadecenoate  (cytosol)
   Genes: bin52_SPAdes_re-assembly_contigs.fa_assembly.RAST.CDS.1360 and bin52_SPAdes_re-assembly_contigs.fa_assembly.RAST.CDS.1839 and bin52_SPAdes_re-assembly_contigs.fa_assembly.RAST.CDS.1959

4. Lysophospholipase L2 (2-acylglycerophosphoethanolamine, n-C16:0) (rxn08841_c0), EC 3.1.1.5
   H2O + 2-Acyl-sn-glycero-3-phosphoethanolamine (n-C16:0) ⇌ H+ + Palmitate + Glycerophosphoethanolamine  (cytosol)
   Genes: bin52_SPAdes_re-assembly_contigs.fa_assembly.RAST.CDS.1360 and bin52_SPAdes_re-assembly_contigs.fa_assembly.RAST.CDS.1839 and bin52_SPAdes_re-assembly_contigs.fa_assembly.RAST.CDS.1959

5. Lysophospholipase L1 (2-acylglycerophosphotidate, n-C16:0) (periplasm) (rxn08799_c0), EC 3.1.1.5
   H2O + 1-hexadecanoyl-sn-glycerol 3-phosphate ⇌ 2 H+ + Glycerol-3-phosphate + Palmitate  (cytosol)
   Genes: bin52_SPAdes_re-assembly_contigs.fa_assembly.RAST.CDS.1360 and bin52_SPAdes_re-assembly_contigs.fa_assembly.RAST.CDS.1839 and bin52_SPAdes_re-assembly_contigs.fa_assembly.RAST.CDS.1959

6. Lysophospholipase L2 (2-acylglycerophosphotidate, n-C12:0) (rxn08817_c0), EC 3.1.1.5
   H2O + 2-dodecanoyl-sn-glycerol 3-phosphate ⇌ 2 H+ + Glycerol-3-phosphate + ddca  (cytosol)
   Genes: bin52_SPAdes_re-assembly_contigs.fa_assembly.RAST.CDS.1360 and bin52_SPAdes_re-assembly_contigs.fa_assembly.RAST.CDS.1839 and bin52_SPAdes_re-assembly_contigs.fa_assembly.RAST.CDS.1959

7. Lysophospholipase L1 (2-acylglycerophosphotidate, n-C12:0) (periplasm) (rxn08796_c0), EC 3.1.1.5
   H2O + 1-dodecanoyl-sn-glycerol 3-phosphate ⇌ H+ + Glycerol-3-phosphate + ddca  (cytosol)
   Genes: bin52_SPAdes_re-assembly_contigs.fa_assembly.RAST.CDS.1360 and bin52_SPAdes_re-assembly_contigs.fa_assembly.RAST.CDS.1839 and bin52_SPAdes_re-assembly_contigs.fa_assembly.RAST.CDS.1959

8. Lysophospholipase L2 (2-acylglycerophosphotidate, n-C18:1) (rxn08823_c0), EC 3.1.1.5
   H2O + 2-octadec-11-enoyl-sn-glycerol 3-phosphate ⇌ 2 H+ + Glycerol-3-phosphate + octadecenoate  (cytosol)
   Genes: bin52_SPAdes_re-assembly_contigs.fa_assembly.RAST.CDS.1360 and bin52_SPAdes_re-assembly_contigs.fa_assembly.RAST.CDS.1839 and bin52_SPAdes_re-assembly_contigs.fa_assembly.RAST.CDS.1959

9. Lysophospholipase L1 (2-acylglycerophosphotidate, n-C18:1) (periplasm) (rxn08802_c0), EC 3.1.1.5
   H2O + 1-octadec-11-enoyl-sn-glycerol 3-phosphate ⇌ 2 H+ + Glycerol-3-phosphate + octadecenoate  (cytosol)
   Genes: bin52_SPAdes_re-assembly_contigs.fa_assembly.RAST.CDS.1360 and bin52_SPAdes_re-assembly_contigs.fa_assembly.RAST.CDS.1839 and bin52_SPAdes_re-assembly_contigs.fa_assembly.RAST.CDS.1959

10. sn-Glycerol-3-phosphate:NADP+ 2-oxidoreductase (rxn00612_c0), EC 1.1.1.94
   NADP + Glycerol-3-phosphate ⇌ NADPH + H+ + Glycerone-phosphate  (cytosol)
   Genes: bin52_SPAdes_re-assembly_contigs.fa_assembly.RAST.CDS.359 and bin52_SPAdes_re-assembly_contigs.fa_assembly.RAST.CDS.359_mRNA

11. sn-Glycerol-3-phosphate:NAD+ 2-oxidoreductase (rxn00611_c0), EC 1.1.1.94, 1.1.1.8
   NAD + Glycerol-3-phosphate ⇌ NADH + H+ + Glycerone-phosphate  (cytosol)
   Genes: bin52_SPAdes_re-assembly_contigs.fa_assembly.RAST.CDS.359 and bin52_SPAdes_re-assembly_contigs.fa_assembly.RAST.CDS.359_mRNA

12. Phosphatidylglycerol synthase (n-C16:0) (rxn09111_c0), EC 2.7.8.5
   Glycerol-3-phosphate + CDP-1,2-dihexadecanoylglycerol ⇌ CMP + Phosphatidylglycerophosphate dihexadecanoyl  (cytosol)
   Genes: bin52_SPAdes_re-assembly_contigs.fa_assembly.RAST.CDS.519 and bin52_SPAdes_re-assembly_contigs.fa_assembly.RAST.CDS.519_mRNA

13. Phosphatidylglycerol synthase (n-C18:1) (rxn09114_c0), EC 2.7.8.5
   Glycerol-3-phosphate + CDP-1,2-dioctadec-11-enoylglycerol ⇌ CMP + Phosphatidylglycerophosphate dioctadec-11-enoyl  (cytosol)
   Genes: bin52_SPAdes_re-assembly_contigs.fa_assembly.RAST.CDS.519 and bin52_SPAdes_re-assembly_contigs.fa_assembly.RAST.CDS.519_mRNA

14. Lysophospholipase L2 (2-acylglycerophosphotidate, n-C18:0) (rxn08822_c0), EC 3.1.1.5
   H2O + 2-octadecanoyl-sn-glycerol 3-phosphate ⇌ 2 H+ + Glycerol-3-phosphate + ocdca  (cytosol)
   Genes: bin52_SPAdes_re-assembly_contigs.fa_assembly.RAST.CDS.1360 and bin52_SPAdes_re-assembly_contigs.fa_assembly.RAST.CDS.1839 and bin52_SPAdes_re-assembly_contigs.fa_assembly.RAST.CDS.1959

15. Lysophospholipase L1 (2-acylglycerophosphotidate, n-C18:0) (periplasm) (rxn08801_c0), EC 3.1.1.5
   H2O + 1-octadecanoyl-sn-glycerol 3-phosphate ⇌ H+ + Glycerol-3-phosphate + ocdca  (cytosol)
   Genes: bin52_SPAdes_re-assembly_contigs.fa_assembly.RAST.CDS.1360 and bin52_SPAdes_re-assembly_contigs.fa_assembly.RAST.CDS.1839 and bin52_SPAdes_re-assembly_contigs.fa_assembly.RAST.CDS.1959

16. Lysophospholipase L2 (2-acylglycerophosphotidate, n-C16:1) (rxn08821_c0), EC 3.1.1.5
   H2O + 2-hexadec-9-enoyl-sn-glycerol 3-phosphate ⇌ 2 H+ + Glycerol-3-phosphate + hexadecenoate  (cytosol)
   Genes: bin52_SPAdes_re-assembly_contigs.fa_assembly.RAST.CDS.1360 and bin52_SPAdes_re-assembly_contigs.fa_assembly.RAST.CDS.1839 and bin52_SPAdes_re-assembly_contigs.fa_assembly.RAST.CDS.1959

17. glycerol-3-phosphate acyltransferase (C12:0) (rxn08546_c0), EC 2.3.1.15
   Glycerol-3-phosphate + Dodecanoyl-ACP → ACP + 1-dodecanoyl-sn-glycerol 3-phosphate  (cytosol)
   Genes: bin52_SPAdes_re-assembly_contigs.fa_assembly.RAST.CDS.964 and bin52_SPAdes_re-assembly_contigs.fa_assembly.RAST.CDS.850_mRNA and bin52_SPAdes_re-assembly_contigs.fa_assembly.RAST.CDS.964_mRNA and bin52_SPAdes_re-assembly_contigs.fa_assembly.RAST.CDS.850

18. Phosphatidylglycerol synthase (n-C18:0) (rxn09113_c0), EC 2.7.8.5
   Glycerol-3-phosphate + CDP-1,2-dioctadecanoylglycerol ⇌ CMP + Phosphatidylglycerophosphate dioctadecanoyl  (cytosol)
   Genes: bin52_SPAdes_re-assembly_contigs.fa_assembly.RAST.CDS.519 and bin52_SPAdes_re-assembly_contigs.fa_assembly.RAST.CDS.519_mRNA

19. phosphatidylglycerol phosphate phosphatase (n-C18:0) (rxn09106_c0), EC 3.1.3.27
   H2O + Phosphatidylglycerophosphate dioctadecanoyl → Phosphate + H+ + Phosphatidylglycerol dioctadecanoyl  (cytosol)

20. Lysophospholipase L2 (2-acylglycerophosphotidate, n-C16:0) (rxn08820_c0), EC 3.1.1.5
   H2O + 2-hexadecanoyl-sn-glycerol 3-phosphate ⇌ 2 H+ + Glycerol-3-phosphate + Palmitate  (cytosol)
   Genes: bin52_SPAdes_re-assembly_contigs.fa_assembly.RAST.CDS.1360 and bin52_SPAdes_re-assembly_contigs.fa_assembly.RAST.CDS.1839 and bin52_SPAdes_re-assembly_contigs.fa_assembly.RAST.CDS.1959

21. Phosphatidylglycerol synthase (n-C14:1) (rxn09110_c0), EC 2.7.8.5
   Glycerol-3-phosphate + CDP-1,2-ditetradec-7-enoylglycerol ⇌ CMP + Phosphatidylglycerophosphate ditetradec-7-enoyl  (cytosol)
   Genes: bin52_SPAdes_re-assembly_contigs.fa_assembly.RAST.CDS.519 and bin52_SPAdes_re-assembly_contigs.fa_assembly.RAST.CDS.519_mRNA

22. Lysophospholipase L2 (2-acylglycerophosphotidate, n-C14:0) (rxn08818_c0), EC 3.1.1.5
   H2O + 2-tetradecanoyl-sn-glycerol 3-phosphate ⇌ 2 H+ + Glycerol-3-phosphate + Myristic acid  (cytosol)
   Genes: bin52_SPAdes_re-assembly_contigs.fa_assembly.RAST.CDS.1360 and bin52_SPAdes_re-assembly_contigs.fa_assembly.RAST.CDS.1839 and bin52_SPAdes_re-assembly_contigs.fa_assembly.RAST.CDS.1959

23. glycerol-3-phosphate acyltransferase (C14:1) (rxn08548_c0), EC 2.3.1.15
   2 H+ + Glycerol-3-phosphate + Tetradecenoyl-ACP → ACP + 1-tetradec-7-enoyl-sn-glycerol 3-phosphate  (cytosol)
   Genes: bin52_SPAdes_re-assembly_contigs.fa_assembly.RAST.CDS.964 and bin52_SPAdes_re-assembly_contigs.fa_assembly.RAST.CDS.850_mRNA and bin52_SPAdes_re-assembly_contigs.fa_assembly.RAST.CDS.964_mRNA and bin52_SPAdes_re-assembly_contigs.fa_assembly.RAST.CDS.850

24. Lysophospholipase L1 (2-acylglycerophosphotidate, n-C14:1) (periplasm) (rxn08798_c0), EC 3.1.1.5
   H2O + 1-tetradec-7-enoyl-sn-glycerol 3-phosphate → 2 H+ + Glycerol-3-phosphate + tetradecenoate  (cytosol)
   Genes: bin52_SPAdes_re-assembly_contigs.fa_assembly.RAST.CDS.1360 and bin52_SPAdes_re-assembly_contigs.fa_assembly.RAST.CDS.1839 and bin52_SPAdes_re-assembly_contigs.fa_assembly.RAST.CDS.1959

25. Phosphatidylglycerol synthase (n-C14:0) (rxn09109_c0), EC 2.7.8.5
   Glycerol-3-phosphate + CDP-1,2-ditetradecanoylglycerol ⇌ CMP + Phosphatidylglycerophosphate ditetradecanoyl  (cytosol)
   Genes: bin52_SPAdes_re-assembly_contigs.fa_assembly.RAST.CDS.519 and bin52_SPAdes_re-assembly_contigs.fa_assembly.RAST.CDS.519_mRNA

26. glycerol-3-phosphate acyltransferase (C16:0) (rxn08549_c0), EC 2.3.1.15
   2 H+ + Glycerol-3-phosphate + Palmitoyl-ACP → ACP + 1-hexadecanoyl-sn-glycerol 3-phosphate  (cytosol)
   Genes: bin52_SPAdes_re-assembly_contigs.fa_assembly.RAST.CDS.964 and bin52_SPAdes_re-assembly_contigs.fa_assembly.RAST.CDS.850_mRNA and bin52_SPAdes_re-assembly_contigs.fa_assembly.RAST.CDS.964_mRNA and bin52_SPAdes_re-assembly_contigs.fa_assembly.RAST.CDS.850

27. Lysophospholipase L1 (2-acylglycerophosphotidate, n-C16:1) (periplasm) (rxn08800_c0), EC 3.1.1.5
   H2O + 1-hexadec-9-enoyl-sn-glycerol 3-phosphate ⇌ 2 H+ + Glycerol-3-phosphate + hexadecenoate  (cytosol)
   Genes: bin52_SPAdes_re-assembly_contigs.fa_assembly.RAST.CDS.1360 and bin52_SPAdes_re-assembly_contigs.fa_assembly.RAST.CDS.1839 and bin52_SPAdes_re-assembly_contigs.fa_assembly.RAST.CDS.1959

28. Lysophospholipase L1 (2-acylglycerophosphotidate, n-C14:0) (periplasm) (rxn08797_c0), EC 3.1.1.5
   H2O + 1-tetradecanoyl-sn-glycerol 3-phosphate ⇌ H+ + Glycerol-3-phosphate + Myristic acid  (cytosol)
   Genes: bin52_SPAdes_re-assembly_contigs.fa_assembly.RAST.CDS.1360 and bin52_SPAdes_re-assembly_contigs.fa_assembly.RAST.CDS.1839 and bin52_SPAdes_re-assembly_contigs.fa_assembly.RAST.CDS.1959

29. Phosphatidylglycerol synthase (n-C12:0) (rxn09108_c0), EC 2.7.8.5
   Glycerol-3-phosphate + CDP-1,2-didodecanoylglycerol ⇌ CMP + Phosphatidylglycerophosphate didodecanoyl  (cytosol)
   Genes: bin52_SPAdes_re-assembly_contigs.fa_assembly.RAST.CDS.519 and bin52_SPAdes_re-assembly_contigs.fa_assembly.RAST.CDS.519_mRNA

30. Phosphatidylglycerol synthase (n-C16:1) (rxn09112_c0), EC 2.7.8.5
   Glycerol-3-phosphate + CDP-1,2-dihexadec-9-enoylglycerol ⇌ CMP + Phosphatidylglycerophosphate dihexadec-9-enoyl  (cytosol)
   Genes: bin52_SPAdes_re-assembly_contigs.fa_assembly.RAST.CDS.519 and bin52_SPAdes_re-assembly_contigs.fa_assembly.RAST.CDS.519_mRNA

31. Lysophospholipase L2 (2-acylglycerophosphoethanolamine, n-C14:0) (rxn08839_c0), EC 3.1.1.5
   H2O + 2-Acyl-sn-glycero-3-phosphoethanolamine tetradecanoyl ⇌ H+ + Glycerophosphoethanolamine + Myristic acid  (cytosol)
   Genes: bin52_SPAdes_re-assembly_contigs.fa_assembly.RAST.CDS.1360 and bin52_SPAdes_re-assembly_contigs.fa_assembly.RAST.CDS.1839 and bin52_SPAdes_re-assembly_contigs.fa_assembly.RAST.CDS.1959

32. Lysophospholipase L2 (2-acylglycerophosphoethanolamine, n-C18:1) (rxn08844_c0), EC 3.1.1.5
   H2O + 2-Acyl-sn-glycero-3-phosphoethanolamine octadec-11-enoyl ⇌ H+ + Glycerophosphoethanolamine + octadecenoate  (cytosol)
   Genes: bin52_SPAdes_re-assembly_contigs.fa_assembly.RAST.CDS.1360 and bin52_SPAdes_re-assembly_contigs.fa_assembly.RAST.CDS.1839 and bin52_SPAdes_re-assembly_contigs.fa_assembly.RAST.CDS.1959

33. Lysophospholipase L2 (2-acylglycerophosphoethanolamine, n-C18:0) (rxn08843_c0), EC 3.1.1.5
   H2O + 2-Acyl-sn-glycero-3-phosphoethanolamine (n-C18:0) ⇌ H+ + Glycerophosphoethanolamine + ocdca  (cytosol)
   Genes: bin52_SPAdes_re-assembly_contigs.fa_assembly.RAST.CDS.1360 and bin52_SPAdes_re-assembly_contigs.fa_assembly.RAST.CDS.1839 and bin52_SPAdes_re-assembly_contigs.fa_assembly.RAST.CDS.1959

34. Lysophospholipase L1 (2-acylglycerophosphoethanolamine, n-C14:0) (periplasm) (rxn08804_c0), EC 3.1.1.5
   H2O + 1-Acyl-sn-glycero-3-phosphoethanolamine tetradecanoyl ⇌ H+ + Glycerophosphoethanolamine + Myristic acid  (cytosol)
   Genes: bin52_SPAdes_re-assembly_contigs.fa_assembly.RAST.CDS.1360 and bin52_SPAdes_re-assembly_contigs.fa_assembly.RAST.CDS.1839 and bin52_SPAdes_re-assembly_contigs.fa_assembly.RAST.CDS.1959

35. Lysophospholipase L1 (2-acylglycerophosphoethanolamine, n-C12:0) (periplasm) (rxn08803_c0), EC 3.1.1.5
   H2O + 1-Acyl-sn-glycero-3-phosphoethanolamine dodecanoyl ⇌ H+ + Glycerophosphoethanolamine + ddca  (cytosol)
   Genes: bin52_SPAdes_re-assembly_contigs.fa_assembly.RAST.CDS.1360 and bin52_SPAdes_re-assembly_contigs.fa_assembly.RAST.CDS.1839 and bin52_SPAdes_re-assembly_contigs.fa_assembly.RAST.CDS.1959

36. Lysophospholipase L1 (2-acylglycerophosphoethanolamine, n-C16:0) (periplasm) (rxn08806_c0), EC 3.1.1.5
   H2O + 1-Acyl-sn-glycero-3-phosphoethanolamine hexadecanoyl ⇌ H+ + Palmitate + Glycerophosphoethanolamine  (cytosol)
   Genes: bin52_SPAdes_re-assembly_contigs.fa_assembly.RAST.CDS.1360 and bin52_SPAdes_re-assembly_contigs.fa_assembly.RAST.CDS.1839 and bin52_SPAdes_re-assembly_contigs.fa_assembly.RAST.CDS.1959

37. Lysophospholipase L1 (2-acylglycerophosphoglycerol, n-C16:0) (periplasm) (rxn08813_c0), EC 3.1.1.5
   H2O + 1-Acyl-sn-glycero-3-phosphoglycerol hexadecanoyl ⇌ H+ + Palmitate + Glycerophosphoglycerol  (cytosol)
   Genes: bin52_SPAdes_re-assembly_contigs.fa_assembly.RAST.CDS.1360 and bin52_SPAdes_re-assembly_contigs.fa_assembly.RAST.CDS.1839 and bin52_SPAdes_re-assembly_contigs.fa_assembly.RAST.CDS.1959

38. Lysophospholipase L2 (2-acylglycerophosphoglycerol, n-C16:0) (rxn08848_c0), EC 3.1.1.5
   H2O + 2-Acyl-sn-glycero-3-phosphoglycerol hexadecanoyl ⇌ H+ + Palmitate + Glycerophosphoglycerol  (cytosol)
   Genes: bin52_SPAdes_re-assembly_contigs.fa_assembly.RAST.CDS.1360 and bin52_SPAdes_re-assembly_contigs.fa_assembly.RAST.CDS.1839 and bin52_SPAdes_re-assembly_contigs.fa_assembly.RAST.CDS.1959

39. Lysophospholipase L1 (2-acylglycerophosphoglycerol, n-C16:1) (periplasm) (rxn08814_c0), EC 3.1.1.5
   H2O + 1-Acyl-sn-glycero-3-phosphoglycerol hexadec-9-enoyl ⇌ H+ + Glycerophosphoglycerol + hexadecenoate  (cytosol)
   Genes: bin52_SPAdes_re-assembly_contigs.fa_assembly.RAST.CDS.1360 and bin52_SPAdes_re-assembly_contigs.fa_assembly.RAST.CDS.1839 and bin52_SPAdes_re-assembly_contigs.fa_assembly.RAST.CDS.1959

40. Lysophospholipase L2 (2-acylglycerophosphoglycerol, n-C12:0) (rxn08845_c0), EC 3.1.1.5
   H2O + 2-Acyl-sn-glycero-3-phosphoglycerol dodecanoyl ⇌ H+ + ddca + Glycerophosphoglycerol  (cytosol)
   Genes: bin52_SPAdes_re-assembly_contigs.fa_assembly.RAST.CDS.1360 and bin52_SPAdes_re-assembly_contigs.fa_assembly.RAST.CDS.1839 and bin52_SPAdes_re-assembly_contigs.fa_assembly.RAST.CDS.1959

41. Lysophospholipase L1 (2-acylglycerophosphoglycerol, n-C12:0) (periplasm) (rxn08810_c0), EC 3.1.1.5
   H2O + 1-Acyl-sn-glycero-3-phosphoglycerol dodecanoyl ⇌ H+ + ddca + Glycerophosphoglycerol  (cytosol)
   Genes: bin52_SPAdes_re-assembly_contigs.fa_assembly.RAST.CDS.1360 and bin52_SPAdes_re-assembly_contigs.fa_assembly.RAST.CDS.1839 and bin52_SPAdes_re-assembly_contigs.fa_assembly.RAST.CDS.1959

42. Lysophospholipase L1 (2-acylglycerophosphoglycerol, n-C18:0) (periplasm) (rxn08815_c0), EC 3.1.1.5
   H2O + 1-Acyl-sn-glycero-3-phosphoglycerol octadecanoyl ⇌ H+ + ocdca + Glycerophosphoglycerol  (cytosol)
   Genes: bin52_SPAdes_re-assembly_contigs.fa_assembly.RAST.CDS.1360 and bin52_SPAdes_re-assembly_contigs.fa_assembly.RAST.CDS.1839 and bin52_SPAdes_re-assembly_contigs.fa_assembly.RAST.CDS.1959

43. Lysophospholipase L2 (2-acylglycerophosphoglycerol, n-C18:0) (rxn08850_c0), EC 3.1.1.5
   H2O + 2-Acyl-sn-glycero-3-phosphoglycerol octadecanoyl ⇌ H+ + ocdca + Glycerophosphoglycerol  (cytosol)
   Genes: bin52_SPAdes_re-assembly_contigs.fa_assembly.RAST.CDS.1360 and bin52_SPAdes_re-assembly_contigs.fa_assembly.RAST.CDS.1839 and bin52_SPAdes_re-assembly_contigs.fa_assembly.RAST.CDS.1959

44. Lysophospholipase L1 (2-acylglycerophosphoglycerol, n-C14:1) (periplasm) (rxn08812_c0), EC 3.1.1.5
   H2O + 1-Acyl-sn-glycero-3-phosphoglycerol tetradec-7-enoyl ⇌ H+ + Glycerophosphoglycerol + tetradecenoate  (cytosol)
   Genes: bin52_SPAdes_re-assembly_contigs.fa_assembly.RAST.CDS.1360 and bin52_SPAdes_re-assembly_contigs.fa_assembly.RAST.CDS.1839 and bin52_SPAdes_re-assembly_contigs.fa_assembly.RAST.CDS.1959

45. Lysophospholipase L2 (2-acylglycerophosphoglycerol, n-C14:0) (rxn08846_c0), EC 3.1.1.5
   H2O + 2-Acyl-sn-glycero-3-phosphoglycerol tetradecanoyl ⇌ H+ + Glycerophosphoglycerol + Myristic acid  (cytosol)
   Genes: bin52_SPAdes_re-assembly_contigs.fa_assembly.RAST.CDS.1360 and bin52_SPAdes_re-assembly_contigs.fa_assembly.RAST.CDS.1839 and bin52_SPAdes_re-assembly_contigs.fa_assembly.RAST.CDS.1959

46. Lysophospholipase L2 (2-acylglycerophosphoglycerol, n-C18:1) (rxn08851_c0), EC 3.1.1.5
   H2O + 2-Acyl-sn-glycero-3-phosphoglycerol octadec-11-enoyl ⇌ H+ + Glycerophosphoglycerol + octadecenoate  (cytosol)
   Genes: bin52_SPAdes_re-assembly_contigs.fa_assembly.RAST.CDS.1360 and bin52_SPAdes_re-assembly_contigs.fa_assembly.RAST.CDS.1839 and bin52_SPAdes_re-assembly_contigs.fa_assembly.RAST.CDS.1959

47. Lysophospholipase L1 (2-acylglycerophosphoglycerol, n-C14:0) (periplasm) (rxn08811_c0), EC 3.1.1.5
   H2O + 1-Acyl-sn-glycero-3-phosphoglycerol tetradecanoyl ⇌ H+ + Glycerophosphoglycerol + Myristic acid  (cytosol)
   Genes: bin52_SPAdes_re-assembly_contigs.fa_assembly.RAST.CDS.1360 and bin52_SPAdes_re-assembly_contigs.fa_assembly.RAST.CDS.1839 and bin52_SPAdes_re-assembly_contigs.fa_assembly.RAST.CDS.1959

48. Lysophospholipase L1 (2-acylglycerophosphoglycerol, n-C18:1) (periplasm) (rxn08816_c0), EC 3.1.1.5
   H2O + 1-Acyl-sn-glycero-3-phosphoglycerol octadec-11-enoyl ⇌ H+ + Glycerophosphoglycerol + octadecenoate  (cytosol)
   Genes: bin52_SPAdes_re-assembly_contigs.fa_assembly.RAST.CDS.1360 and bin52_SPAdes_re-assembly_contigs.fa_assembly.RAST.CDS.1839 and bin52_SPAdes_re-assembly_contigs.fa_assembly.RAST.CDS.1959

49. Lysophospholipase L2 (2-acylglycerophosphoglycerol, n-C16:1) (rxn08849_c0), EC 3.1.1.5
   H2O + 2-Acyl-sn-glycero-3-phosphoglycerol hexadec-9-enoyl ⇌ H+ + Glycerophosphoglycerol + hexadecenoate  (cytosol)
   Genes: bin52_SPAdes_re-assembly_contigs.fa_assembly.RAST.CDS.1360 and bin52_SPAdes_re-assembly_contigs.fa_assembly.RAST.CDS.1839 and bin52_SPAdes_re-assembly_contigs.fa_assembly.RAST.CDS.1959

50. Lysophospholipase L2 (2-acylglycerophosphoethanolamine, n-C16:1) (rxn08842_c0), EC 3.1.1.5
   H2O + 2-Acyl-sn-glycero-3-phosphoethanolamine hexadec-9-enoyl ⇌ H+ + Glycerophosphoethanolamine + hexadecenoate  (cytosol)
   Genes: bin52_SPAdes_re-assembly_contigs.fa_assembly.RAST.CDS.1360 and bin52_SPAdes_re-assembly_contigs.fa_assembly.RAST.CDS.1839 and bin52_SPAdes_re-assembly_contigs.fa_assembly.RAST.CDS.1959

51. Lysophospholipase L1 (2-acylglycerophosphoethanolamine, n-C14:1) (periplasm) (rxn08805_c0), EC 3.1.1.5
   H2O + 1-Acyl-sn-glycero-3-phosphoethanolamine tetradec-7-enoyl ⇌ H+ + Glycerophosphoethanolamine + tetradecenoate  (cytosol)
   Genes: bin52_SPAdes_re-assembly_contigs.fa_assembly.RAST.CDS.1360 and bin52_SPAdes_re-assembly_contigs.fa_assembly.RAST.CDS.1839 and bin52_SPAdes_re-assembly_contigs.fa_assembly.RAST.CDS.1959

52. CDP-diacylglycerol synthetase (n-C14:1) (rxn08308_c0), EC 2.7.7.41
   CTP + 1,2-ditetradec-7-enoyl-sn-glycerol 3-phosphate → PPi + H+ + CDP-1,2-ditetradec-7-enoylglycerol  (cytosol)
   Genes: bin52_SPAdes_re-assembly_contigs.fa_assembly.RAST.CDS.1548_mRNA and bin52_SPAdes_re-assembly_contigs.fa_assembly.RAST.CDS.1548

53. CDP-diacylglycerol synthetase (n-C18:0) (rxn08311_c0), EC 2.7.7.41
   CTP + 1,2-dioctadecanoyl-sn-glycerol 3-phosphate → PPi + H+ + CDP-1,2-dioctadecanoylglycerol  (cytosol)
   Genes: bin52_SPAdes_re-assembly_contigs.fa_assembly.RAST.CDS.1548_mRNA and bin52_SPAdes_re-assembly_contigs.fa_assembly.RAST.CDS.1548

54. Phosphatidylserine syntase (n-C18:0) (rxn09210_c0), EC 2.7.8.8
   L-Serine + CDP-1,2-dioctadecanoylglycerol → CMP + 2 H+ + phosphatidylserine dioctadecanoyl  (cytosol)

55. Phosphatidylserine decarboxylase (n-C18:0) (rxn09202_c0), EC 4.1.1.65
   phosphatidylserine dioctadecanoyl + 2 H+ → CO2 + phosphatidylethanolamine dioctadecanoyl  (cytosol)

56. CDP-diacylglycerol synthetase (n-C12:0) (rxn08306_c0), EC 2.7.7.41
   CTP + 1,2-didodecanoyl-sn-glycerol 3-phosphate → PPi + H+ + CDP-1,2-didodecanoylglycerol  (cytosol)
   Genes: bin52_SPAdes_re-assembly_contigs.fa_assembly.RAST.CDS.1548_mRNA and bin52_SPAdes_re-assembly_contigs.fa_assembly.RAST.CDS.1548

57. CDP-diacylglycerol synthetase (n-C16:1) (rxn08310_c0), EC 2.7.7.41
   CTP + 1,2-dihexadec-9-enoyl-sn-glycerol 3-phosphate → PPi + H+ + CDP-1,2-dihexadec-9-enoylglycerol  (cytosol)
   Genes: bin52_SPAdes_re-assembly_contigs.fa_assembly.RAST.CDS.1548_mRNA and bin52_SPAdes_re-assembly_contigs.fa_assembly.RAST.CDS.1548

58. Lysophospholipase L2 (2-acylglycerophosphoglycerol, n-C14:1) (rxn08847_c0), EC 3.1.1.5
   H2O + 2-Acyl-sn-glycero-3-phosphoglycerol tetradec-7-enoyl → H+ + Glycerophosphoglycerol + tetradecenoate  (cytosol)
   Genes: bin52_SPAdes_re-assembly_contigs.fa_assembly.RAST.CDS.1360 and bin52_SPAdes_re-assembly_contigs.fa_assembly.RAST.CDS.1839 and bin52_SPAdes_re-assembly_contigs.fa_assembly.RAST.CDS.1959

59. Lysophospholipase L2 (2-acylglycerophosphoethanolamine, n-C14:1) (rxn08840_c0), EC 3.1.1.5
   H2O + 2-Acyl-sn-glycero-3-phosphoethanolamine tetradec-7-enoyl → H+ + Glycerophosphoethanolamine + tetradecenoate  (cytosol)
   Genes: bin52_SPAdes_re-assembly_contigs.fa_assembly.RAST.CDS.1360 and bin52_SPAdes_re-assembly_contigs.fa_assembly.RAST.CDS.1839 and bin52_SPAdes_re-assembly_contigs.fa_assembly.RAST.CDS.1959

60. CDP-diacylglycerol synthetase (n-C18:1) (rxn08312_c0), EC 2.7.7.41
   CTP + 1,2-dioctadec-11-enoyl-sn-glycerol 3-phosphate → PPi + H+ + CDP-1,2-dioctadec-11-enoylglycerol  (cytosol)
   Genes: bin52_SPAdes_re-assembly_contigs.fa_assembly.RAST.CDS.1548_mRNA and bin52_SPAdes_re-assembly_contigs.fa_assembly.RAST.CDS.1548

61. CDP-diacylglycerol synthetase (n-C16:0) (rxn08309_c0), EC 2.7.7.41
   CTP + 1,2-dihexadecanoyl-sn-glycerol 3-phosphate → PPi + H+ + CDP-1,2-dihexadecanoylglycerol  (cytosol)
   Genes: bin52_SPAdes_re-assembly_contigs.fa_assembly.RAST.CDS.1548_mRNA and bin52_SPAdes_re-assembly_contigs.fa_assembly.RAST.CDS.1548

62. Lysophospholipase L1 (2-acylglycerophosphoethanolamine, n-C18:0) (periplasm) (rxn08808_c0), EC 3.1.1.5
   H2O + H+ + L-2-Lysophosphatidylethanolamine → Glycerophosphoethanolamine + ocdca  (cytosol)
   Genes: bin52_SPAdes_re-assembly_contigs.fa_assembly.RAST.CDS.1360 and bin52_SPAdes_re-assembly_contigs.fa_assembly.RAST.CDS.1839 and bin52_SPAdes_re-assembly_contigs.fa_assembly.RAST.CDS.1959

63. Lysophospholipase L2 (2-acylglycerophosphotidate, n-C14:1) (rxn08819_c0), EC 3.1.1.5
   H2O + 2-tetradec-7-enoyl-sn-glycerol 3-phosphate → 2 H+ + Glycerol-3-phosphate + tetradecenoate  (cytosol)
   Genes: bin52_SPAdes_re-assembly_contigs.fa_assembly.RAST.CDS.1360 and bin52_SPAdes_re-assembly_contigs.fa_assembly.RAST.CDS.1839 and bin52_SPAdes_re-assembly_contigs.fa_assembly.RAST.CDS.1959

64. CDP-diacylglycerol synthetase (n-C14:0) (rxn08307_c0), EC 2.7.7.41
   CTP + 1,2-ditetradecanoyl-sn-glycerol 3-phosphate → PPi + H+ + CDP-1,2-ditetradecanoylglycerol  (cytosol)
   Genes: bin52_SPAdes_re-assembly_contigs.fa_assembly.RAST.CDS.1548_mRNA and bin52_SPAdes_re-assembly_contigs.fa_assembly.RAST.CDS.1548

Genes: bin52_SPAdes_re-assembly_contigs.fa_assembly.RAST.CDS.1360, bin52_SPAdes_re-assembly_contigs.fa_assembly.RAST.CDS.1839, bin52_SPAdes_re-assembly_contigs.fa_assembly.RAST.CDS.1959, bin52_SPAdes_re-assembly_contigs.fa_assembly.RAST.CDS.1548_mRNA, bin52_SPAdes_re-assembly_contigs.fa_assembly.RAST.CDS.1548, bin52_SPAdes_re-assembly_contigs.fa_assembly.RAST.CDS.359, bin52_SPAdes_re-assembly_contigs.fa_assembly.RAST.CDS.359_mRNA, bin52_SPAdes_re-assembly_contigs.fa_assembly.RAST.CDS.519, bin52_SPAdes_re-assembly_contigs.fa_assembly.RAST.CDS.519_mRNA, bin52_SPAdes_re-assembly_contigs.fa_assembly.RAST.CDS.964, bin52_SPAdes_re-assembly_contigs.fa_assembly.RAST.CDS.850_mRNA, bin52_SPAdes_re-assembly_contigs.fa_assembly.RAST.CDS.964_mRNA, bin52_SPAdes_re-assembly_contigs.fa_assembly.RAST.CDS.850